Glyoxylate and dicarboxylate metabolism in Limosilactobacillus reuteri subsp. suis
Subsystem of Lactobacillus reuteri ATCC 53608 (Tjmoutinho/Lactobacillus), a genome-scale metabolic model of Limosilactobacillus reuteri subsp. suis. It holds 3 reactions and 3 genes.
The model file names no subsystems; reactions are grouped by the subsystem or pathway that their identifiers have in BiGG, VMH, KEGG or MetaCyc, so a group may be only a fragment of its pathway.

reaction | equation | compartment | EC | gene rule | PMID
Oxalate:CoA ligase (AMP-forming) | ATP + CoA + Oxalate <=> PPi + AMP + Oxalyl-CoA | cytosol | 6.2.1.8 | 927703_._3_._peg_._845 | -
glycine synthase | NAD + Glycine + Tetrahydrofolate <=> NADH + CO2 + NH3 + 5-10-Methylenetetrahydrofolate | cytosol | 1.4.4.2, 1.8.1.4, 2.1.2.10 | 927703_._3_._peg_._1347 | -
hydroxypyruvate carboxy-lyase (glycolaldehyde-forming) | H+ + Hydroxypyruvate <=> CO2 + Glycolaldehyde | cytosol | 4.1.1.40 | 927703_._3_._peg_._1033 | -